# Fatty acid biosynthesis - Acinetobacter baumannii D1279779
KEGG pathway abad00061
Organism: Acinetobacter baumannii D1279779 (Prokaryotes > Bacteria > other Gammaproteobacteria > Acinetobacter)
Derived from the reference map by orthology, which does not show that the pathway is active here.
Class: Metabolism > Lipid metabolism

Fatty acid biosynthesis, elongation (module M00083, complete in this genome):
Step 1: Acetyl-[acyl-carrier protein] + Malonyl-[acyl-carrier protein] => Acetoacetyl-[acp]. Acetyl-[acyl-carrier protein] + Malonyl-[acyl-carrier protein] <=> Acetoacetyl-[acp] + CO2 + Acyl-carrier protein (R04355, EC 2.3.1.179, 2.3.1.41). Catalysed by 3-oxoacyl-[acyl-carrier-protein] synthase I: ABD1_04920, fabB (ABD1_08100); 3-oxoacyl-[acyl-carrier-protein] synthase II: fabF (ABD1_04950).
Step 2: Acetoacetyl-[acp] <=> (3R)-3-Hydroxybutanoyl-[acyl-carrier protein]. (3R)-3-Hydroxybutanoyl-[acyl-carrier protein] + NADP+ <=> Acetoacetyl-[acp] + NADPH + H+ (R04533, EC 1.1.1.100). Catalysed by 3-oxoacyl-[acyl-carrier protein] reductase: fabG (ABD1_04940), fabG (ABD1_07740), ABD1_14110, ABD1_18810, fabG (ABD1_20570).
Step 3: (3R)-3-Hydroxybutanoyl-[acyl-carrier protein] <=> But-2-enoyl-[acyl-carrier protein]. (3R)-3-Hydroxybutanoyl-[acyl-carrier protein] <=> But-2-enoyl-[acyl-carrier protein] + H2O (R04428, EC 4.2.1.59). Catalysed by 3-hydroxyacyl-[acyl-carrier-protein] dehydratase: fabZ (ABD1_19920).
Step 4: But-2-enoyl-[acyl-carrier protein] <=> Butyryl-[acp]. Butyryl-[acp] + NAD+ <=> But-2-enoyl-[acyl-carrier protein] + NADH + H+ (R04429, EC 1.3.1.9). Catalysed by enoyl-[acyl-carrier protein] reductase I: fabI (ABD1_05040). Alternatively: Butyryl-[acp] + NADP+ <=> But-2-enoyl-[acyl-carrier protein] + NADPH + H+ (R04430, EC 1.3.1.10). Catalysed by enoyl-[acyl-carrier protein] reductase I: fabI.
Step 5: Butyryl-[acp] + Malonyl-[acyl-carrier protein] => 3-Oxohexanoyl-[acp]. Butyryl-[acp] + Malonyl-[acyl-carrier protein] <=> 3-Oxohexanoyl-[acp] + CO2 + Acyl-carrier protein (R04952, EC 2.3.1.179, 2.3.1.41). Catalysed by 3-oxoacyl-[acyl-carrier-protein] synthase I: ABD1_04920, fabB; 3-oxoacyl-[acyl-carrier-protein] synthase II: fabF.
Step 6: 3-Oxohexanoyl-[acp] <=> (3R)-3-Hydroxyhexanoyl-[acyl-carrier protein]. (3R)-3-Hydroxyhexanoyl-[acyl-carrier protein] + NADP+ <=> 3-Oxohexanoyl-[acp] + NADPH + H+ (R04953, EC 1.1.1.100). Catalysed by 3-oxoacyl-[acyl-carrier protein] reductase: fabG, ABD1_14110, ABD1_18810.
Step 7: (3R)-3-Hydroxyhexanoyl-[acyl-carrier protein] <=> trans-Hex-2-enoyl-[acp]. (3R)-3-Hydroxyhexanoyl-[acyl-carrier protein] <=> trans-Hex-2-enoyl-[acp] + H2O (R04954, EC 4.2.1.59). Catalysed by 3-hydroxyacyl-[acyl-carrier-protein] dehydratase: fabZ.
Step 8: trans-Hex-2-enoyl-[acp] <=> Hexanoyl-[acp]. Hexanoyl-[acp] + NAD+ <=> trans-Hex-2-enoyl-[acp] + NADH + H+ (R04955, EC 1.3.1.9). Catalysed by enoyl-[acyl-carrier protein] reductase I: fabI. Alternatively: Hexanoyl-[acp] + NADP+ <=> trans-Hex-2-enoyl-[acp] + NADPH + H+ (R04956, EC 1.3.1.10). Catalysed by enoyl-[acyl-carrier protein] reductase I: fabI.
Step 9: Hexanoyl-[acp] + Malonyl-[acyl-carrier protein] => 3-Oxooctanoyl-[acp]. Hexanoyl-[acp] + Malonyl-[acyl-carrier protein] <=> 3-Oxooctanoyl-[acp] + CO2 + Acyl-carrier protein (R04957, EC 2.3.1.179, 2.3.1.41). Catalysed by 3-oxoacyl-[acyl-carrier-protein] synthase I: ABD1_04920, fabB; 3-oxoacyl-[acyl-carrier-protein] synthase II: fabF.
Step 10: 3-Oxooctanoyl-[acp] <=> (3R)-3-Hydroxyoctanoyl-[acyl-carrier protein]. (3R)-3-Hydroxyoctanoyl-[acyl-carrier protein] + NADP+ <=> 3-Oxooctanoyl-[acp] + NADPH + H+ (R04536, EC 1.1.1.100). Catalysed by 3-oxoacyl-[acyl-carrier protein] reductase: fabG, ABD1_14110, ABD1_18810.
Step 11: (3R)-3-Hydroxyoctanoyl-[acyl-carrier protein] <=> trans-Oct-2-enoyl-[acp]. (3R)-3-Hydroxyoctanoyl-[acyl-carrier protein] <=> trans-Oct-2-enoyl-[acp] + H2O (R04537, EC 4.2.1.59). Catalysed by 3-hydroxyacyl-[acyl-carrier-protein] dehydratase: fabZ.
Step 12: trans-Oct-2-enoyl-[acp] <=> Octanoyl-[acp]. Octanoyl-[acp] + NAD+ <=> trans-Oct-2-enoyl-[acp] + NADH + H+ (R04958, EC 1.3.1.9). Catalysed by enoyl-[acyl-carrier protein] reductase I: fabI. Alternatively: Octanoyl-[acp] + NADP+ <=> trans-Oct-2-enoyl-[acp] + NADPH + H+ (R04959, EC 1.3.1.10). Catalysed by enoyl-[acyl-carrier protein] reductase I: fabI.
Step 13: Octanoyl-[acp] + Malonyl-[acyl-carrier protein] => 3-Oxodecanoyl-[acp]. Octanoyl-[acp] + Malonyl-[acyl-carrier protein] <=> 3-Oxodecanoyl-[acp] + CO2 + Acyl-carrier protein (R04960, EC 2.3.1.179, 2.3.1.41). Catalysed by 3-oxoacyl-[acyl-carrier-protein] synthase I: ABD1_04920, fabB; 3-oxoacyl-[acyl-carrier-protein] synthase II: fabF.
Step 14: 3-Oxodecanoyl-[acp] <=> (3R)-3-Hydroxydecanoyl-[acyl-carrier protein]. (3R)-3-Hydroxydecanoyl-[acyl-carrier protein] + NADP+ <=> 3-Oxodecanoyl-[acp] + NADPH (R04534, EC 1.1.1.100). Catalysed by 3-oxoacyl-[acyl-carrier protein] reductase: fabG, ABD1_14110, ABD1_18810.
Step 15: (3R)-3-Hydroxydecanoyl-[acyl-carrier protein] <=> trans-Dec-2-enoyl-[acp]. (3R)-3-Hydroxydecanoyl-[acyl-carrier protein] <=> trans-Dec-2-enoyl-[acp] + H2O (R04535, EC 4.2.1.59). Catalysed by 3-hydroxyacyl-[acyl-carrier-protein] dehydratase: fabZ.
Step 16: trans-Dec-2-enoyl-[acp] <=> Decanoyl-[acp]. Decanoyl-[acp] + NAD+ <=> trans-Dec-2-enoyl-[acp] + NADH + H+ (R04961, EC 1.3.1.9). Catalysed by enoyl-[acyl-carrier protein] reductase I: fabI. Alternatively: Decanoyl-[acp] + NADP+ <=> trans-Dec-2-enoyl-[acp] + NADPH + H+ (R04962, EC 1.3.1.10). Catalysed by enoyl-[acyl-carrier protein] reductase I: fabI.
Step 17: Decanoyl-[acp] + Malonyl-[acyl-carrier protein] => 3-Oxododecanoyl-[acp]. Decanoyl-[acp] + Malonyl-[acyl-carrier protein] <=> 3-Oxododecanoyl-[acp] + CO2 + Acyl-carrier protein (R04963, EC 2.3.1.179, 2.3.1.41). Catalysed by 3-oxoacyl-[acyl-carrier-protein] synthase I: ABD1_04920, fabB; 3-oxoacyl-[acyl-carrier-protein] synthase II: fabF.
Step 18: 3-Oxododecanoyl-[acp] <=> (3R)-3-Hydroxydodecanoyl-[acyl-carrier protein]. (3R)-3-Hydroxydodecanoyl-[acyl-carrier protein] + NADP+ <=> 3-Oxododecanoyl-[acp] + NADPH + H+ (R04964, EC 1.1.1.100). Catalysed by 3-oxoacyl-[acyl-carrier protein] reductase: fabG, ABD1_14110, ABD1_18810.
Step 19: (3R)-3-Hydroxydodecanoyl-[acyl-carrier protein] <=> trans-Dodec-2-enoyl-[acp]. (3R)-3-Hydroxydodecanoyl-[acyl-carrier protein] <=> trans-Dodec-2-enoyl-[acp] + H2O (R04965, EC 4.2.1.59). Catalysed by 3-hydroxyacyl-[acyl-carrier-protein] dehydratase: fabZ.
Step 20: trans-Dodec-2-enoyl-[acp] <=> Dodecanoyl-[acyl-carrier protein]. Dodecanoyl-[acyl-carrier protein] + NAD+ <=> trans-Dodec-2-enoyl-[acp] + NADH + H+ (R04724, EC 1.3.1.9). Catalysed by enoyl-[acyl-carrier protein] reductase I: fabI. Alternatively: Dodecanoyl-[acyl-carrier protein] + NADP+ <=> trans-Dodec-2-enoyl-[acp] + NADPH + H+ (R04725, EC 1.3.1.10). Catalysed by enoyl-[acyl-carrier protein] reductase I: fabI.
Step 21: Dodecanoyl-[acyl-carrier protein] + Malonyl-[acyl-carrier protein] => 3-Oxotetradecanoyl-[acp]. Dodecanoyl-[acyl-carrier protein] + Malonyl-[acyl-carrier protein] <=> 3-Oxotetradecanoyl-[acp] + CO2 + Acyl-carrier protein (R04726, EC 2.3.1.179, 2.3.1.41). Catalysed by 3-oxoacyl-[acyl-carrier-protein] synthase I: ABD1_04920, fabB; 3-oxoacyl-[acyl-carrier-protein] synthase II: fabF.
Step 22: 3-Oxotetradecanoyl-[acp] <=> (3R)-3-Hydroxytetradecanoyl-[acyl-carrier protein]. (3R)-3-Hydroxytetradecanoyl-[acyl-carrier protein] + NADP+ <=> 3-Oxotetradecanoyl-[acp] + NADPH + H+ (R04566, EC 1.1.1.100). Catalysed by 3-oxoacyl-[acyl-carrier protein] reductase: fabG, ABD1_14110, ABD1_18810.
Step 23: (3R)-3-Hydroxytetradecanoyl-[acyl-carrier protein] <=> trans-Tetradec-2-enoyl-[acp]. (3R)-3-Hydroxytetradecanoyl-[acyl-carrier protein] <=> trans-Tetradec-2-enoyl-[acp] + H2O (R04568, EC 4.2.1.59). Catalysed by 3-hydroxyacyl-[acyl-carrier-protein] dehydratase: fabZ.
Step 24: trans-Tetradec-2-enoyl-[acp] <=> Tetradecanoyl-[acp]. Tetradecanoyl-[acp] + NAD+ <=> trans-Tetradec-2-enoyl-[acp] + NADH + H+ (R04966, EC 1.3.1.9). Catalysed by enoyl-[acyl-carrier protein] reductase I: fabI. Alternatively: Tetradecanoyl-[acp] + NADP+ <=> trans-Tetradec-2-enoyl-[acp] + NADPH + H+ (R04967, EC 1.3.1.10). Catalysed by enoyl-[acyl-carrier protein] reductase I: fabI.
Step 25: Tetradecanoyl-[acp] + Malonyl-[acyl-carrier protein] => 3-Oxohexadecanoyl-[acp]. Tetradecanoyl-[acp] + Malonyl-[acyl-carrier protein] <=> 3-Oxohexadecanoyl-[acp] + CO2 + Acyl-carrier protein (R04968, EC 2.3.1.179, 2.3.1.41). Catalysed by 3-oxoacyl-[acyl-carrier-protein] synthase I: ABD1_04920, fabB; 3-oxoacyl-[acyl-carrier-protein] synthase II: fabF.
Step 26: 3-Oxohexadecanoyl-[acp] <=> (3R)-3-Hydroxypalmitoyl-[acyl-carrier protein]. (3R)-3-Hydroxypalmitoyl-[acyl-carrier protein] + NADP+ <=> 3-Oxohexadecanoyl-[acp] + NADPH + H+ (R04543, EC 1.1.1.100). Catalysed by 3-oxoacyl-[acyl-carrier protein] reductase: fabG, ABD1_14110, ABD1_18810.
Step 27: (3R)-3-Hydroxypalmitoyl-[acyl-carrier protein] <=> trans-Hexadec-2-enoyl-[acp]. (3R)-3-Hydroxypalmitoyl-[acyl-carrier protein] <=> trans-Hexadec-2-enoyl-[acp] + H2O (R04544, EC 4.2.1.59). Catalysed by 3-hydroxyacyl-[acyl-carrier-protein] dehydratase: fabZ.
Step 28: trans-Hexadec-2-enoyl-[acp] <=> Hexadecanoyl-[acp]. Hexadecanoyl-[acp] + NAD+ <=> trans-Hexadec-2-enoyl-[acp] + NADH + H+ (R04969, EC 1.3.1.9). Catalysed by enoyl-[acyl-carrier protein] reductase I: fabI. Alternatively: Hexadecanoyl-[acp] + NADP+ <=> trans-Hexadec-2-enoyl-[acp] + NADPH + H+ (R04970, EC 1.3.1.10). Catalysed by enoyl-[acyl-carrier protein] reductase I: fabI.

Fatty acid biosynthesis, initiation (module M00082, partly present):
Step 1: Acetyl-CoA <=> Malonyl-CoA. ATP + Acetyl-CoA + HCO3- <=> ADP + Orthophosphate + Malonyl-CoA (R00742, EC 6.4.1.2). Catalysed by acetyl-CoA carboxylase, biotin carboxylase subunit: accC (ABD1_20370); acetyl-CoA carboxylase carboxyl transferase subunit alpha: accA (ABD1_06140); acetyl-CoA carboxylase carboxyl transferase subunit beta: accD (ABD1_28120); acetyl-CoA carboxylase biotin carboxyl carrier protein: accB (ABD1_20360); acetyl-CoA/propionyl-CoA/long-chain acyl-CoA carboxylase, biotin carboxylase, biotin carboxyl carrier protein: bccA (ABD1_12950).
Step 2: Malonyl-CoA => Malonyl-[acyl-carrier protein]. Malonyl-CoA + Acyl-carrier protein <=> CoA + Malonyl-[acyl-carrier protein] (R01626, EC 2.3.1.39). Catalysed by [acyl-carrier-protein] S-malonyltransferase: fabD (ABD1_07730).
Step 3: From the substrate of step 1: Acetyl-CoA => Acetyl-[acyl-carrier protein]. Reaction R01624. No gene is listed for this step.
Step 4: Acetyl-[acyl-carrier protein] + Malonyl-[acyl-carrier protein] => Acetoacetyl-[acp]. Reaction R04355 (ABD1_04920, fabB, fabF), as in step 1 of module M00083.

Further reactions:
Hexadecanoic acid => Palmitoyl-CoA. ATP + Hexadecanoic acid + CoA <=> AMP + Palmitoyl-CoA + Diphosphate (R01280, EC 6.2.1.3). Catalysed by long-chain-fatty-acid---CoA ligase: fadD (ABD1_01930), fadD (ABD1_18410).
Acyl-[acyl-carrier protein] + Malonyl-[acyl-carrier protein] => 3-Oxoacyl-[acyl-carrier protein]. Acyl-[acyl-carrier protein] + Malonyl-[acyl-carrier protein] <=> 3-Oxoacyl-[acyl-carrier protein] + CO2 + Acyl-carrier protein (R02768, EC 2.3.1.179, 2.3.1.41). Catalysed by 3-oxoacyl-[acyl-carrier-protein] synthase I: ABD1_04920, fabB; 3-oxoacyl-[acyl-carrier-protein] synthase II: fabF.
3-Oxoacyl-[acyl-carrier protein] <=> (3R)-3-Hydroxyacyl-[acyl-carrier protein]. (3R)-3-Hydroxyacyl-[acyl-carrier protein] + NADP+ <=> 3-Oxoacyl-[acyl-carrier protein] + NADPH + H+ (R02767, EC 1.1.1.100). Catalysed by 3-oxoacyl-[acyl-carrier protein] reductase: fabG, ABD1_14110, ABD1_18810.
(3R)-3-Hydroxyacyl-[acyl-carrier protein] <=> trans-2,3-Dehydroacyl-[acyl-carrier protein]. (3R)-3-Hydroxyacyl-[acyl-carrier protein] <=> trans-2,3-Dehydroacyl-[acyl-carrier protein] + H2O (R10208, EC 4.2.1.59). Catalysed by 3-hydroxyacyl-[acyl-carrier-protein] dehydratase: fabZ.
trans-2,3-Dehydroacyl-[acyl-carrier protein] <=> Acyl-[acyl-carrier protein]. Acyl-[acyl-carrier protein] + NAD+ <=> trans-2,3-Dehydroacyl-[acyl-carrier protein] + NADH + H+ (R01403, EC 1.3.1.9). Catalysed by enoyl-[acyl-carrier protein] reductase I: fabI.
trans-2,3-Dehydroacyl-[acyl-carrier protein] <=> Acyl-[acyl-carrier protein]. Acyl-[acyl-carrier protein] + NADP+ <=> trans-2,3-Dehydroacyl-[acyl-carrier protein] + NADPH + H+ (R01404, EC 1.3.1.10). Catalysed by enoyl-[acyl-carrier protein] reductase I: fabI.
Hexadecanoyl-[acp] + Malonyl-[acyl-carrier protein] => 3-Oxostearoyl-[acp]. Hexadecanoyl-[acp] + Malonyl-[acyl-carrier protein] <=> 3-Oxostearoyl-[acp] + Acyl-carrier protein + CO2 (R07762, EC 2.3.1.179, 2.3.1.41). Catalysed by 3-oxoacyl-[acyl-carrier-protein] synthase I: ABD1_04920, fabB; 3-oxoacyl-[acyl-carrier-protein] synthase II: fabF.
3-Oxostearoyl-[acp] <=> (3R)-3-Hydroxyoctadecanoyl-[acyl-carrier protein]. 3-Oxostearoyl-[acp] + NADPH + H+ <=> (3R)-3-Hydroxyoctadecanoyl-[acyl-carrier protein] + NADP+ (R07763, EC 1.1.1.100). Catalysed by 3-oxoacyl-[acyl-carrier protein] reductase: fabG, ABD1_14110, ABD1_18810.
(3R)-3-Hydroxyoctadecanoyl-[acyl-carrier protein] <=> (2E)-Octadecenoyl-[acp]. (3R)-3-Hydroxyoctadecanoyl-[acyl-carrier protein] <=> (2E)-Octadecenoyl-[acp] + H2O (R07764, EC 2.3.1.-, 4.2.1.-). Catalysed by 3-hydroxyacyl-[acyl-carrier-protein] dehydratase: fabZ.
(2E)-Octadecenoyl-[acp] <=> Octadecanoyl-[acyl-carrier protein]. (2E)-Octadecenoyl-[acp] + NADH + H+ <=> Octadecanoyl-[acyl-carrier protein] + NAD+ (R07765, EC 1.3.1.9). Catalysed by enoyl-[acyl-carrier protein] reductase I: fabI.
Long-chain fatty acid => Long-chain acyl-CoA. ATP + Long-chain fatty acid + CoA <=> AMP + Diphosphate + Long-chain acyl-CoA (R00390, EC 6.2.1.3). Catalysed by long-chain-fatty-acid---CoA ligase: fadD.

Modules complete in this genome:
beta-Oxidation, acyl-CoA synthesis (M00086)
Fatty acid biosynthesis, elongation (M00083)
